Butanoate metabolism in Anaerobutyricum hallii DSM 3353
Subsystem of Eubacterium_hallii_DSM_3353_kbase_refined (hzauzqy/Exogenous-Nutrients), a genome-scale metabolic model of Anaerobutyricum hallii DSM 3353. It holds 5 reactions and 1 gene.

- Acetoacetyl-CoA + H+ + NADPH → (S)-3-hydroxybutanoyl-CoA(4-) + NADP+ in the cytosol. acetoacetyl-CoA reductase reversible, encoded by Eubacterium_hallii_DSM_3353.fna_assembly.RAST.CDS.3037.
- (S)-3-hydroxybutanoyl-CoA(4-) ⇌ (R)-3-hydroxybutanoyl-CoA(4-) in the cytosol. (S)-3-Hydroxybutanoyl-coa[c] 3-epimerase, no gene assigned.
- Acetate + Butanoyl-CoA → Acetyl-CoA + Butyrate in the cytosol. Butyryl-CoA:acetate CoA-transferase, no gene assigned.
- crotonoyl-CoA(4-) + Oxidized ferredoxin + 2 H+ + 2 NADH ⇌ Butanoyl-CoA + Reduced ferredoxin + 2 NAD+ in the cytosol. Conversion of crotonoyl-CoA to butyryl-CoA by Bcd-Etf complex, no gene assigned.
- Reduced ferredoxin [cytosol] + NAD+ [cytosol] ⇌ Oxidized ferredoxin [cytosol] + H+ [extracellular space] + NADH [cytosol]. Ferredoxin:NAD oxidoreductase, generating a proton motive force, no gene assigned.